Path2Models BMID000000142393: Tropane, piperidine and pyridine alkaloid biosynthesis
Organism: Actinoplanes sp. (strain ATCC 31044 / CBS 674.73 / SE50/110)
4 reactions and 5 genes.
The model assigns no subsystems; reactions are grouped by the KEGG pathway of their KEGG reaction, so a group may be only a fragment of its pathway. Arrows are two-way because the pipeline did not curate directions.

reaction | equation | compartment | EC | gene rule | PMID
L-Phenylalanine:2-oxoglutarate aminotransferase | 2-oxoglutarate + L-phenylalanine <-> keto-phenylpyruvate + L-glutamate | intracellular | 2.6.1.1, 2.6.1.24, 2.6.1.42, 2.6.1.5, 2.6.1.57, 2.6.1.58, 2.6.1.60, 2.6.1.7, 2.6.1.9 | ACPL_1304 or ACPL_1780 or ACPL_8030 or ACPL_6083 | -
L-phenylalanine:pyruvate aminotransferase | pyruvate + L-phenylalanine <-> keto-phenylpyruvate + L-alanine zwitterion | intracellular | 2.6.1.58 | ACPL_1304 or ACPL_1780 or ACPL_6083 or ACPL_8030 | -
primary-amine oxidase | H(+) + NH4(+) + 1-methylpyrrolinium + hydrogen peroxide <-> H(+) + N-methylputrescinium(2+) + dioxygen | intracellular | 1.4.3.21, 1.4.3.6 | ACPL_3926 | -
primary-amine oxidase | H(+) + H2O + dioxygen + cadaverine <-> H(+) + NH4(+) + hydrogen peroxide + 5-aminopentanal | intracellular | 1.4.3.21 | ACPL_3926 | -